# Carbon metabolism - Paenibacillus azoreducens
KEGG pathway pazr01200
Organism: Paenibacillus azoreducens (Prokaryotes > Bacteria > Bacilli > Paenibacillus)
Derived from the reference map by orthology, which does not show that the pathway is active here.
Only part of this genome's gene assignments is listed here.
Class: Pathway map

Formaldehyde assimilation, ribulose monophosphate pathway (module M00345, complete in this genome):
(1) D-Ribulose 5-phosphate + Formaldehyde <=> D-arabino-Hex-3-ulose 6-phosphate (R05338, EC 4.1.2.43). Catalysed by 3-hexulose-6-phosphate synthase: hxlA (PAJ34TS1_22010).
(2) D-arabino-Hex-3-ulose 6-phosphate <=> D-Fructose 6-phosphate. Reaction R05339.
(3) D-Fructose 6-phosphate => D-Fructose 1,6-bisphosphate. ATP + D-Fructose 6-phosphate <=> ADP + D-Fructose 1,6-bisphosphate (R00756, EC 2.7.1.11). Catalysed by 6-phosphofructokinase 1: pfkA (PAJ34TS1_48300).
(4) D-Fructose 1,6-bisphosphate <=> D-Glyceraldehyde 3-phosphate. Reaction R01068.

Pentose phosphate pathway, oxidative phase, glucose-6P => ribulose-5P (module M00006, partly present):
(1) beta-D-Glucose 6-phosphate => D-Glucono-1,5-lactone 6-phosphate. Reaction R02736 or R10907.
(2) D-Glucono-1,5-lactone 6-phosphate => 6-Phospho-D-gluconate. Reaction R02035.
(3) 6-Phospho-D-gluconate => D-Ribulose 5-phosphate. 6-Phospho-D-gluconate + NADP+ <=> D-Ribulose 5-phosphate + CO2 + NADPH + H+ (R01528, EC 1.1.1.44). Catalysed by 6-phosphogluconate dehydrogenase: gnd_1 (PAJ34TS1_03440), gndA (PAJ34TS1_21320). Alternatively: 6-Phospho-D-gluconate + NAD+ <=> D-Ribulose 5-phosphate + CO2 + NADH + H+ (R10221, EC 1.1.1.343). Catalysed by 6-phosphogluconate dehydrogenase: gnd_1, gndA.

Further reactions:
* Acetyl-CoA => Malonyl-CoA. ATP + Acetyl-CoA + HCO3- <=> ADP + Orthophosphate + Malonyl-CoA (R00742, EC 6.4.1.2). Catalysed by acetyl-CoA carboxylase, biotin carboxylase subunit: accC (PAJ34TS1_22740).
* Succinate <=> Fumarate. Quinone + Succinate <=> Hydroquinone + Fumarate (R02164, EC 1.3.5.1). Catalysed by succinate dehydrogenase iron-sulfur subunit: sdhB (PAJ34TS1_15160).
* Fumarate <=> (S)-Malate. (S)-Malate <=> Fumarate + H2O (R01082, EC 4.2.1.2). Catalysed by fumarate hydratase, class II: fumC (PAJ34TS1_62840).
* Succinate <=> Succinyl-CoA. ATP + Succinate + CoA <=> ADP + Orthophosphate + Succinyl-CoA (R00405, EC 6.2.1.5). Catalysed by succinyl-CoA synthetase alpha subunit: sucD (PAJ34TS1_44710); succinyl-CoA synthetase beta subunit: sucC (PAJ34TS1_44720).
* 3-Phospho-D-glyceroyl phosphate <=> D-Glyceraldehyde 3-phosphate. D-Glyceraldehyde 3-phosphate + Orthophosphate + NAD+ <=> 3-Phospho-D-glyceroyl phosphate + NADH + H+ (R01061, EC 1.2.1.12). Catalysed by glyceraldehyde 3-phosphate dehydrogenase (phosphorylating): gap (PAJ34TS1_63640).
* D-Glyceraldehyde 3-phosphate <=> Glycerone phosphate (R01015, EC 5.3.1.1). Catalysed by triosephosphate isomerase (TIM): tpiA (PAJ34TS1_63620).
* D-Erythrose 4-phosphate + D-Fructose 6-phosphate <=> Sedoheptulose 7-phosphate + D-Glyceraldehyde 3-phosphate. Sedoheptulose 7-phosphate + D-Glyceraldehyde 3-phosphate <=> D-Erythrose 4-phosphate + D-Fructose 6-phosphate (R08575, EC 2.2.1.2). Catalysed by transaldolase: fsa_1 (PAJ34TS1_03450), fsa_2 (PAJ34TS1_36640).
* 2-Oxoglutarate <=> Isocitrate. Isocitrate + NADP+ <=> 2-Oxoglutarate + CO2 + NADPH + H+ (R00267, EC 1.1.1.42). Catalysed by isocitrate dehydrogenase: icd (PAJ34TS1_50450).
* Phosphoenolpyruvate => Pyruvate. ATP + Pyruvate <=> ADP + Phosphoenolpyruvate (R00200, EC 2.7.1.40). Catalysed by pyruvate kinase: pyk (PAJ34TS1_50490).
* Glycine => Ammonia. Glycine + Tetrahydrofolate + NAD+ <=> 5,10-Methylenetetrahydrofolate + Ammonia + CO2 + NADH + H+ (R01221, EC 1.4.1.27). Catalysed by glycine cleavage system T protein (aminomethyltransferase): gcvT (PAJ34TS1_18780).
* Acetate => Acetyl-CoA. ATP + Acetate + CoA <=> AMP + Diphosphate + Acetyl-CoA (R00235, EC 6.2.1.1). Catalysed by acetyl-CoA synthetase: acsA (PAJ34TS1_21450).
* [Protein]-S8-aminomethyldihydrolipoyllysine + Tetrahydrofolate <=> Dihydrolipoylprotein + 5,10-Methylenetetrahydrofolate + Ammonia (R04125, EC 2.1.2.10). Catalysed by glycine cleavage system T protein (aminomethyltransferase): gcvT.
* O-Acetyl-L-serine + Hydrogen sulfide => L-Cysteine. O-Acetyl-L-serine + Hydrogen sulfide <=> L-Cysteine + Acetate (R00897, EC 2.5.1.47). Catalysed by cysteine synthase: cysK_2 (PAJ34TS1_64710).
* Pyruvate => Acetyl-CoA. Pyruvate + CoA + NAD+ <=> Acetyl-CoA + CO2 + NADH + H+ (R00209, EC 1.2.1.104). Catalysed by pyruvate dehydrogenase E1 component subunit beta: pdhB (PAJ34TS1_27860).
* L-Serine => Ammonia + Pyruvate. L-Serine <=> Pyruvate + Ammonia (R00220, EC 4.3.1.19). Catalysed by threonine dehydratase: ilvA (PAJ34TS1_09010).

Modules complete in this genome:
* Formaldehyde assimilation, ribulose monophosphate pathway (M00345)
